Peptide metabolism in Bacteroides dorei DSM 17855
Subsystem of AGORA2 Bacteroides dorei DSM 17855, a genome-scale metabolic model of Bacteroides dorei DSM 17855, version 2.01. It holds 18 reactions and 6 genes.

reaction | equation | compartment | EC | gene rule | PMID
ALAASP1c: Hydrolysis of L-alanyl-L-aspartate | L-alanyl-L-aspartate + H2O <-> L-alanine + L-aspartate | cytosol | 3.4.11.23 | 483217.6.peg.1523 or 483217.6.peg.2440 or 483217.6.peg.2735 or 483217.6.peg.3516 or 483217.6.peg.366 or 483217.6.peg.366 or 483217.6.peg.4207 | -
ALAGLN1c: Hydrolysis of L-alanyl-L-glutamine | L-alanyl-L-glutamine + H2O <-> L-alanine + L-glutamine | cytosol | 3.4.11.23 | 483217.6.peg.1523 or 483217.6.peg.2440 or 483217.6.peg.2735 or 483217.6.peg.3516 or 483217.6.peg.366 or 483217.6.peg.366 or 483217.6.peg.4207 | -
ALAGLU1c: Hydrolysis of L-alanyl-L-glutamate | L-alanyl-L-glutamate + H2O <-> L-alanine + L-glutamate | cytosol | 3.4.11.23 | 483217.6.peg.1523 or 483217.6.peg.2440 or 483217.6.peg.2735 or 483217.6.peg.3516 or 483217.6.peg.366 or 483217.6.peg.366 or 483217.6.peg.4207 | -
ALAGLY1c: Hydrolysis of L-alanylglycine | L-alanylglycine + H2O <-> L-alanine + Glycine | cytosol | 3.4.11.23 | 483217.6.peg.1523 or 483217.6.peg.2440 or 483217.6.peg.2735 or 483217.6.peg.3516 or 483217.6.peg.366 or 483217.6.peg.366 or 483217.6.peg.4207 | -
ALAHIS1c: Hydrolysis of L-alanyl-L-histidine | L-alanyl-L-histidine + H2O <-> L-alanine + L-histidine | cytosol | 3.4.11.23 | 483217.6.peg.1523 or 483217.6.peg.2440 or 483217.6.peg.2735 or 483217.6.peg.3516 or 483217.6.peg.366 or 483217.6.peg.366 or 483217.6.peg.4207 | -
ALALEU1c: Hydrolysis of L-alanyl-L-leucine | L-alanyl-L-leucine + H2O <-> L-alanine + L-leucine | cytosol | 3.4.11.23 | 483217.6.peg.1523 or 483217.6.peg.2440 or 483217.6.peg.2735 or 483217.6.peg.3516 or 483217.6.peg.366 or 483217.6.peg.366 or 483217.6.peg.4207 | -
ALATHR1c: Hydrolysis of L-alanyl-L-threonine | L-alanyl-L-threonine + H2O <-> L-alanine + L-threonine | cytosol | 3.4.11.23 | 483217.6.peg.1523 or 483217.6.peg.2440 or 483217.6.peg.2735 or 483217.6.peg.3516 or 483217.6.peg.366 or 483217.6.peg.366 or 483217.6.peg.4207 | -
METALA1c: Hydrolysis of L-methionyl-L-alanine | H2O + L-methionyl-L-alanine <-> L-alanine + L-methionine | cytosol | 3.4.11.23 | 483217.6.peg.1523 or 483217.6.peg.2440 or 483217.6.peg.2735 or 483217.6.peg.3516 or 483217.6.peg.366 or 483217.6.peg.366 or 483217.6.peg.4207 | -
GLYMET1c: Hydrolysis of Glycyl-L-methionine | Glycyl-L-methionine + H2O <-> Glycine + L-methionine | cytosol | 3.4.11.23 | 483217.6.peg.1523 or 483217.6.peg.2440 or 483217.6.peg.2735 or 483217.6.peg.3516 or 483217.6.peg.366 or 483217.6.peg.366 or 483217.6.peg.4207 | -
GLYASN1c: Hydrolysis of Glycyl-L-asparagine | Glycyl-L-asparagine + H2O <-> L-asparagine + Glycine | cytosol | 3.4.11.23 | 483217.6.peg.1523 or 483217.6.peg.2440 or 483217.6.peg.2735 or 483217.6.peg.3516 or 483217.6.peg.366 or 483217.6.peg.366 or 483217.6.peg.4207 | -
GLYASP1c: Hydrolysis of Glycyl-L-aspartate | Glycyl-L-aspartate + H2O <-> L-aspartate + Glycine | cytosol | 3.4.11.23 | 483217.6.peg.1523 or 483217.6.peg.2440 or 483217.6.peg.2735 or 483217.6.peg.3516 or 483217.6.peg.366 or 483217.6.peg.366 or 483217.6.peg.4207 | -
GLYGLN1c: Hydrolysis of Glycyl-L-glutamine | Glycyl-L-glutamine + H2O <-> L-glutamine + Glycine | cytosol | 3.4.11.23 | 483217.6.peg.1523 or 483217.6.peg.2440 or 483217.6.peg.2735 or 483217.6.peg.3516 or 483217.6.peg.366 or 483217.6.peg.366 or 483217.6.peg.4207 | -
GLYGLU1c: Hydrolysis of Glycyl-L-glutamate | Glycyl-L-glutamate + H2O <-> L-glutamate + Glycine | cytosol | 3.4.11.23 | 483217.6.peg.1523 or 483217.6.peg.2440 or 483217.6.peg.2735 or 483217.6.peg.3516 or 483217.6.peg.366 or 483217.6.peg.366 or 483217.6.peg.4207 | -
GLYLEUHYDROc: Hydrolysis of Glycylleucine | Glycylleucine + H2O <-> Glycine + L-leucine | cytosol | 3.4.11.2 | 483217.6.peg.1523 or 483217.6.peg.2440 or 483217.6.peg.2735 or 483217.6.peg.3516 or 483217.6.peg.366 or 483217.6.peg.366 or 483217.6.peg.4207 | -
GLYPHEHYc: Hydrolysis of Glycylphenylalanine | Glycylphenylalanine + H2O <-> Glycine + L-phenylalanine | cytosol | 3.4.11.2 | 483217.6.peg.1523 or 483217.6.peg.2440 or 483217.6.peg.2735 or 483217.6.peg.3516 or 483217.6.peg.366 or 483217.6.peg.366 or 483217.6.peg.4207 | -
GLYPROPRO1c: Hydrolysis of Prolylglycine | Glycylproline + H2O <-> Glycine + L-proline | cytosol | 3.4.13.18 | 483217.6.peg.1523 or 483217.6.peg.2440 or 483217.6.peg.2735 or 483217.6.peg.3516 or 483217.6.peg.366 or 483217.6.peg.366 or 483217.6.peg.4207 | -
GLYTYR1c: Hydrolysis of Glycyl-L-tyrosine | Glycyl-L-tyrosine + H2O <-> Glycine + L-tyrosine | cytosol | 3.4.11.23 | 483217.6.peg.1523 or 483217.6.peg.2440 or 483217.6.peg.2735 or 483217.6.peg.3516 or 483217.6.peg.366 or 483217.6.peg.366 or 483217.6.peg.4207 | -
AMPTASEGC: Gly-Cys aminopeptidase | Gly-Cys + H2O -> L-cysteine + Glycine | cytosol | - | 483217.6.peg.1523 or 483217.6.peg.2440 or 483217.6.peg.2735 or 483217.6.peg.3516 or 483217.6.peg.366 or 483217.6.peg.366 or 483217.6.peg.4207 | -